Generated by homology with MetaCyc database (JunGeng/Microbiota-D3), a genome-scale metabolic model of Streptococcus constellatus subsp. constellatus: subsystems with one or two reactions (part 4 of 4)

L-leucine degradation I
1. 4-methyl-2-oxopentanoate dehydrogenase (2KETO-4METHYL-PENTANOATE-DEHYDROG-RXN), EC 1.2.1.25
   4-methyl-2-oxopentanoate + coenzyme A + NAD+ -> CO2 + isovaleryl-CoA + NADH  (system)
   Genes: I6J13_RS02140

L-tyrosine degradation V (Stickland reaction)
1. 4-coumarate reductase (RXN-19888)
   4-coumarate + ETF-Reduced -> ETF-Oxidized + phloretate + H+  (system)
   Genes: I6J13_RS02100
   Evidence: PMID 10849007

L-tryptophan degradation XIII (Stickland reaction)
1. (indolyl)propenoate reducatse (RXN-19885)
   3-(indol-3-yl)acrylate + ETF-Reduced -> ETF-Oxidized + 3-(1H-indol-3-yl)propanoate + H+  (system)
   Genes: I6J13_RS02100
   Evidence: PMID 10849007

L-phenylalanine degradation VI (Stickland reaction)
1. cinnamate reductase (RXN-19882)
   trans-cinnamate + ETF-Reduced -> 3-phenylpropanoate + ETF-Oxidized + H+  (system)
   Genes: I6J13_RS02100
   Evidence: PMID 10849007

L-arginine biosynthesis I (via L-ornithine)
1. carbamoyl phosphate synthase;carbamoyl-phosphate synthetase;carbamoyl phosphate synthetase;glutamine-dependent carbamoyl-phosphate synthase;carbamoyl-phosphate synthase (glutamine-hydrolysing) (CARBPSYN-RXN), EC 6.3.5.5
   2 ATP + L-glutamine + hydrogencarbonate + H2O -> 2 ADP + carbamoyl phosphate + L-glutamate + 2 H+ + phosphate  (system)
   Genes: I6J13_RS02440 or carB
2. L-ornithine carbamoyltransferase;ornithine carbamoyltransferase, catabolic (ORNCARBAMTRANSFER-RXN), EC 2.1.3.3
   carbamoyl phosphate + L-ornithine <-> L-citrulline + H+ + phosphate  (system)
   Genes: argF

L-arginine biosynthesis II (acetyl cycle)
1. carbamoyl phosphate synthase;carbamoyl-phosphate synthetase;carbamoyl phosphate synthetase;glutamine-dependent carbamoyl-phosphate synthase;carbamoyl-phosphate synthase (glutamine-hydrolysing) (CARBPSYN-RXN), EC 6.3.5.5
   2 ATP + L-glutamine + hydrogencarbonate + H2O -> 2 ADP + carbamoyl phosphate + L-glutamate + 2 H+ + phosphate  (system)
   Genes: I6J13_RS02440 or carB
2. L-ornithine carbamoyltransferase;ornithine carbamoyltransferase, catabolic (ORNCARBAMTRANSFER-RXN), EC 2.1.3.3
   carbamoyl phosphate + L-ornithine <-> L-citrulline + H+ + phosphate  (system)
   Genes: argF

L-arginine biosynthesis III (via N-acetyl-L-citrulline)
1. carbamoyl phosphate synthase;carbamoyl-phosphate synthetase;carbamoyl phosphate synthetase;glutamine-dependent carbamoyl-phosphate synthase;carbamoyl-phosphate synthase (glutamine-hydrolysing) (CARBPSYN-RXN), EC 6.3.5.5
   2 ATP + L-glutamine + hydrogencarbonate + H2O -> 2 ADP + carbamoyl phosphate + L-glutamate + 2 H+ + phosphate  (system)
   Genes: I6J13_RS02440 or carB

L-arginine biosynthesis IV (archaebacteria)
1. carbamoyl phosphate synthase;carbamoyl-phosphate synthetase;carbamoyl phosphate synthetase;glutamine-dependent carbamoyl-phosphate synthase;carbamoyl-phosphate synthase (glutamine-hydrolysing) (CARBPSYN-RXN), EC 6.3.5.5
   2 ATP + L-glutamine + hydrogencarbonate + H2O -> 2 ADP + carbamoyl phosphate + L-glutamate + 2 H+ + phosphate  (system)
   Genes: I6J13_RS02440 or carB
2. L-ornithine carbamoyltransferase;ornithine carbamoyltransferase, catabolic (ORNCARBAMTRANSFER-RXN), EC 2.1.3.3
   carbamoyl phosphate + L-ornithine <-> L-citrulline + H+ + phosphate  (system)
   Genes: argF

fructose degradation
1. 1-phosphofructokinase (1PFRUCTPHOSN-RXN), EC 2.7.1.56
   ATP + beta-D-fructofuranose 1-phosphate -> ADP + beta-D-fructose 1,6-bisphosphate + H+  (system)
   Genes: pfkB

anaerobic energy metabolism (invertebrates, mitochondrial)
1. pyruvate dehydrogenase (PYRUVDEH-RXN)
   coenzyme A + NAD+ + pyruvate -> acetyl-CoA + CO2 + NADH  (system)
   Genes: I6J13_RS02025

pyruvate fermentation to acetate V
1. pyruvate dehydrogenase (PYRUVDEH-RXN)
   coenzyme A + NAD+ + pyruvate -> acetyl-CoA + CO2 + NADH  (system)
   Genes: I6J13_RS02025

superpathway of glycolysis, pyruvate dehydrogenase, TCA, and glyoxylate bypass
1. pyruvate dehydrogenase (PYRUVDEH-RXN)
   coenzyme A + NAD+ + pyruvate -> acetyl-CoA + CO2 + NADH  (system)
   Genes: I6J13_RS02025

pyruvate to cytochrome bd oxidase electron transfer
1. pyruvate oxidase (RXN-11496), EC 1.2.5.1
   pyruvate + UQ + H2O -> acetate + CO2 + UQH2  (system)
   Genes: spxB

pyruvate to cytochrome bo oxidase electron transfer
1. pyruvate oxidase (RXN-11496), EC 1.2.5.1
   pyruvate + UQ + H2O -> acetate + CO2 + UQH2  (system)
   Genes: spxB

ATP biosynthesis
1. ATP synthase;H+-translocating V-ATPase;ATP hydrolase (ATPSYN-RXN), EC 7.1.2.2
   ATP + H2O <-> ADP + H+ + phosphate  (system)
   Genes: atpD or I6J13_RS00855 or atpA

fatty acid beta-oxidation (peroxisome, yeast)
1. acyl-CoA oxidase;acyl coA oxidase;fatty acyl-CoA oxidase;fatty-acyl coenzyme A oxidase;acyl-coenzyme A oxidase;branched chain fatty acyl-CoA oxidase (RXN-11026), EC 1.3.3.6
   oxygen + Saturated-Fatty-Acyl-CoA -> hydrogen peroxide + trans-2,3-dehydroacyl-CoA  (system)
   Genes: fadE

fatty acid beta-oxidation II (peroxisome)
1. acyl-CoA oxidase;acyl coA oxidase;fatty acyl-CoA oxidase;fatty-acyl coenzyme A oxidase;acyl-coenzyme A oxidase;branched chain fatty acyl-CoA oxidase (RXN-11026), EC 1.3.3.6
   oxygen + Saturated-Fatty-Acyl-CoA -> hydrogen peroxide + trans-2,3-dehydroacyl-CoA  (system)
   Genes: fadE

fatty acid beta-oxidation VI (peroxisome)
1. acyl-CoA oxidase;acyl coA oxidase;fatty acyl-CoA oxidase;fatty-acyl coenzyme A oxidase;acyl-coenzyme A oxidase;branched chain fatty acyl-CoA oxidase (RXN-11026), EC 1.3.3.6
   oxygen + Saturated-Fatty-Acyl-CoA -> hydrogen peroxide + trans-2,3-dehydroacyl-CoA  (system)
   Genes: fadE

methyl ketone biosynthesis (engineered)
1. acyl-CoA oxidase;acyl coA oxidase;fatty acyl-CoA oxidase;fatty-acyl coenzyme A oxidase;acyl-coenzyme A oxidase;branched chain fatty acyl-CoA oxidase (RXN-11026), EC 1.3.3.6
   oxygen + Saturated-Fatty-Acyl-CoA -> hydrogen peroxide + trans-2,3-dehydroacyl-CoA  (system)
   Genes: fadE

methylglyoxal degradation IV
1. NADPH-dependent methylglyoxal reductase;methylglyoxal reductase (NADPH-dependent) (1.1.1.283-RXN), EC 1.1.1.283
   methylglyoxal + NADPH + H+ -> (S)-lactaldehyde + NADP+  (system)
   Genes: I6J13_RS08715

methylglyoxal degradation V
1. NADPH-dependent methylglyoxal reductase;methylglyoxal reductase (NADPH-dependent) (1.1.1.283-RXN), EC 1.1.1.283
   methylglyoxal + NADPH + H+ -> (S)-lactaldehyde + NADP+  (system)
   Genes: I6J13_RS08715

D-myo-inositol (1,4,5)-trisphosphate degradation
1. inositol-4-phosphate monophosphatase;myo-inositol-4-phosphate monophosphatase (RXN-10952), EC 3.1.3.25
   1D-myo-inositol 4-monophosphate + H2O -> myo-inositol + phosphate  (system)
   Genes: I6J13_RS01210

phosalacine biosynthesis
1. demethyl-phosphinothricin N-acetyltransferase (RXN-10837), EC 2.3.1.183
   acetyl-CoA + demethyl-L-phosphinothricin -> coenzyme A + N-acetyldemethyl-L-phosphinothricin + H+  (system)
   Genes: I6J13_RS01340
   Evidence: PMID 19516340

phosphinothricin tripeptide biosynthesis
1. demethyl-phosphinothricin N-acetyltransferase (RXN-10837), EC 2.3.1.183
   acetyl-CoA + demethyl-L-phosphinothricin -> coenzyme A + N-acetyldemethyl-L-phosphinothricin + H+  (system)
   Genes: I6J13_RS01340
   Evidence: PMID 19516340

L-isoleucine degradation I
1. 2-keto-3-methyl-valerate dehydrogenase;3-methyl-2-oxopentanoate dehydrogenase (2KETO-3METHYLVALERATE-RXN), EC 1.2.1.25
   (S)-3-methyl-2-oxopentanoate + coenzyme A + NAD+ <-> 2-methylbutanoyl-CoA + CO2 + NADH  (system)
   Genes: I6J13_RS02140

L-arabinose degradation I
1. L-ribulose-5-phosphate 4-epimerase (RIBULPEPIM-RXN), EC 5.1.3.4
   L-ribulose 5-phosphate <-> D-xylulose 5-phosphate  (system)
   Genes: I6J13_RS05860

L-lyxose degradation
1. L-ribulose-5-phosphate 3-epimerase (LXULRU5P-RXN), EC 5.1.3.22
   L-xylulose 5-phosphate -> L-ribulose 5-phosphate  (system)
   Genes: I6J13_RS05865
2. L-ribulose-5-phosphate 4-epimerase (RIBULPEPIM-RXN), EC 5.1.3.4
   L-ribulose 5-phosphate <-> D-xylulose 5-phosphate  (system)
   Genes: I6J13_RS05860

toxoflavin biosynthesis
1. 5-amino-6-(5-phospho-D-ribitylamino)uracil phosphatase (RIBOPHOSPHAT-RXN), EC 3.1.3.104
   5-amino-6-(5-phospho-D-ribitylamino)uracil + H2O -> 5-amino-6-(D-ribitylamino)uracil + phosphate  (system)
   Genes: I6J13_RS08325 or I6J13_RS02980

5,6-dimethylbenzimidazole biosynthesis I (aerobic)
1. riboflavin kinase (RIBOFLAVINKIN-RXN), EC 2.7.1.26
   ATP + riboflavin -> ADP + FMN + H+  (system)
   Genes: I6J13_RS01195

roseoflavin biosynthesis
1. riboflavin kinase (RIBOFLAVINKIN-RXN), EC 2.7.1.26
   ATP + riboflavin -> ADP + FMN + H+  (system)
   Genes: I6J13_RS01195

oleandomycin activation/inactivation
1. glucosyl-oleandomycin-exporting ATPase (TRANS-RXN-220), EC 7.6.2.2
   ATP + H2O -> ADP + H+ + phosphate  (system)
   Genes: I6J13_RS00340 or I6J13_RS00990 or I6J13_RS02865

xanthine and xanthosine salvage
1. xanthosine phosphorylase;purine nucleoside phosphorylase (XANTHOSINEPHOSPHORY-RXN), EC 2.4.2.1
   phosphate + xanthosine -> alpha-D-ribose-1-phosphate + xanthine  (system)
   Genes: I6J13_RS03770
   Evidence: PMID 11337031, 12180982

pyrimidine nucleobases salvage I
1. uracil phosphoribosyltransferase (URACIL-PRIBOSYLTRANS-RXN), EC 2.4.2.9
   5-phospho-alpha-D-ribose 1-diphosphate + uracil -> diphosphate + UMP  (system)
   Genes: upp

nitroglycerin degradation
1. nitroglycerin reductase (1,2-dinitroglycerol-forming);nitroglycerin reductase (1,2-dinitroglycerol forming) (R203-RXN)
   nitroglycerin + NADH-P-OR-NOP -> 1,2-dinitroglycerol + NAD(P)+ + nitrite  (system)
   Genes: I6J13_RS05095
2. nitroglycerin reductase (1,3-dinitroglycerol forming);nitroglycerin reductase (1,3-dinitroglycerol-forming) (R201-RXN)
   nitroglycerin + NADH-P-OR-NOP -> 1,3-dinitroglycerol + NAD(P)+ + nitrite  (system)
   Genes: I6J13_RS05095

UDP-alpha-D-galactose biosynthesis
1. UDP-glucose 4-epimerase;UDP-galactose 4-epimerase;UDP-D-glucose/UDP-D-galactose 4-epimerase;UDP-glucose-4-epimerase (UDPGLUCEPIM-RXN), EC 5.1.3.2
   UDP-alpha-D-glucose <-> UDP-alpha-D-galactose  (system)
   Genes: galE or galE

colanic acid building blocks biosynthesis
1. UDP-glucose 4-epimerase;UDP-galactose 4-epimerase;UDP-D-glucose/UDP-D-galactose 4-epimerase;UDP-glucose-4-epimerase (UDPGLUCEPIM-RXN), EC 5.1.3.2
   UDP-alpha-D-glucose <-> UDP-alpha-D-galactose  (system)
   Genes: galE or galE

mycolyl-arabinogalactan-peptidoglycan complex biosynthesis
1. UDP-glucose 4-epimerase;UDP-galactose 4-epimerase;UDP-D-glucose/UDP-D-galactose 4-epimerase;UDP-glucose-4-epimerase (UDPGLUCEPIM-RXN), EC 5.1.3.2
   UDP-alpha-D-glucose <-> UDP-alpha-D-galactose  (system)
   Genes: galE or galE

superpathway of UDP-glucose-derived O-antigen building blocks biosynthesis
1. UDP-glucose 4-epimerase;UDP-galactose 4-epimerase;UDP-D-glucose/UDP-D-galactose 4-epimerase;UDP-glucose-4-epimerase (UDPGLUCEPIM-RXN), EC 5.1.3.2
   UDP-alpha-D-glucose <-> UDP-alpha-D-galactose  (system)
   Genes: galE or galE

UDP-N-acetyl-alpha-D-mannosaminouronate biosynthesis
1. UDP-N-acetylglucosamine 2-epimerase;UDP-N-acetyl glucosamine 2-epimerase (UDPGLCNACEPIM-RXN), EC 5.1.3.14
   UDP-N-acetyl-alpha-D-glucosamine <-> UDP-N-acetyl-alpha-D-mannosamine  (system)
   Genes: wecB

UDP-N-acetyl-D-galactosamine biosynthesis I
1. UDP-N-acetylglucosamine C4-epimerase;UDP-N-acetylgalactosamine 4-epimerase;UDP-N-acetylglucosamine 4-epimerase;UDP-N-acetylglucosamine 4'-epimerase;UDP-N-acetyl-glucosamine 4-epimerase (UDP-N-ACETYLGLUCOSAMINE-4-EPIMERASE-RXN), EC 5.1.3.7
   UDP-N-acetyl-alpha-D-glucosamine <-> UDP-N-acetyl-alpha-D-galactosamine  (system)
   Genes: galE

teichuronic acid biosynthesis (B. subtilis 168)
1. UDP-N-acetylglucosamine C4-epimerase;UDP-N-acetylgalactosamine 4-epimerase;UDP-N-acetylglucosamine 4-epimerase;UDP-N-acetylglucosamine 4'-epimerase;UDP-N-acetyl-glucosamine 4-epimerase (UDP-N-ACETYLGLUCOSAMINE-4-EPIMERASE-RXN), EC 5.1.3.7
   UDP-N-acetyl-alpha-D-glucosamine <-> UDP-N-acetyl-alpha-D-galactosamine  (system)
   Genes: galE

reductive monocarboxylic acid cycle
1. pyruvate formate-lyase;pyruvate formate lyase (PYRUVFORMLY-RXN), EC 2.3.1.54
   acetyl-CoA + formate <-> coenzyme A + pyruvate  (system)
   Genes: pflB

sucrose degradation V (sucrose alpha-glucosidase)
1. triose phosphate isomerase;D-glyceraldehyde-3-phosphate aldose-ketose-isomerase;triosephosphate isomerase;triose-phosphate isomerase (TRIOSEPISOMERIZATION-RXN), EC 5.3.1.1
   D-glyceraldehyde 3-phosphate <-> glycerone phosphate  (system)
   Genes: tpiA

Methanobacterium thermoautotrophicum biosynthetic metabolism
1. pyruvate carboxylase (PYRUVATE-CARBOXYLASE-RXN), EC 6.4.1.1
   ATP + hydrogencarbonate + pyruvate -> ADP + oxaloacetate + H+ + phosphate  (system)
   Genes: accC
2. phosphoenolpyruvate carboxylase (PEPCARBOX-RXN), EC 4.1.1.31
   hydrogencarbonate + phosphoenolpyruvate -> oxaloacetate + phosphate  (system)
   Genes: ppc

incomplete reductive TCA cycle
1. pyruvate carboxylase (PYRUVATE-CARBOXYLASE-RXN), EC 6.4.1.1
   ATP + hydrogencarbonate + pyruvate -> ADP + oxaloacetate + H+ + phosphate  (system)
   Genes: accC

4-amino-2-methyl-5-diphosphomethylpyrimidine biosynthesis
1. 4-amino-2-methyl-5-phosphomethylpyrimidine kinase;HMP-P kinase;4-amino-2-methyl-5-hydroxymethylpyrimidine phosphate kinase;hydroxymethylpyrimidine phosphate (HMP-P) kinase (PYRIMSYN3-RXN), EC 2.7.4.7
   4-amino-2-methyl-5-(phosphooxymethyl)pyrimidine + ATP -> ADP + 4-amino-2-methyl-5-(diphosphooxymethyl)pyrimidine  (system)
   Genes: I6J13_RS05190

hydroxymethylpyrimidine salvage
1. HMP kinase;4-amino-2-methyl-5-hydroxymethylpyrimidine kinase;hydroxymethylpyrimidine (HMP) kinase (OHMETPYRKIN-RXN), EC 2.7.1.49
   ATP + 4-amino-2-methyl-5-pyrimidinemethanol -> ADP + 4-amino-2-methyl-5-(phosphooxymethyl)pyrimidine + H+  (system)
   Genes: I6J13_RS05190
2. 4-amino-2-methyl-5-phosphomethylpyrimidine kinase;HMP-P kinase;4-amino-2-methyl-5-hydroxymethylpyrimidine phosphate kinase;hydroxymethylpyrimidine phosphate (HMP-P) kinase (PYRIMSYN3-RXN), EC 2.7.4.7
   4-amino-2-methyl-5-(phosphooxymethyl)pyrimidine + ATP -> ADP + 4-amino-2-methyl-5-(diphosphooxymethyl)pyrimidine  (system)
   Genes: I6J13_RS05190

pyridoxal 5'-phosphate salvage II (plants)
1. pyridoxine 4-dehydrogenase;pyridoxal reductase;pyridoxine 4-dehydrogenase/pyridoxal reductase (PYRIDOXINE-4-DEHYDROGENASE-RXN), EC 1.1.1.65
   NADP+ + pyridoxine <-> NADPH + H+ + pyridoxal  (system)
   Genes: I6J13_RS05370

PRPP biosynthesis
1. ribose-phosphate pyrophosphokinase;ribose-phosphate diphosphokinase (PRPPSYN-RXN), EC 2.7.6.1
   ATP + ribose-5-phosphate <-> AMP + H+ + 5-phospho-alpha-D-ribose 1-diphosphate  (system)
   Genes: I6J13_RS07260 or I6J13_RS01275

L-threonine biosynthesis
1. threonine synthase (THRESYN-RXN), EC 4.2.3.1
   O-phospho-L-homoserine + H2O -> phosphate + L-threonine  (system)
   Genes: thrC

gadusol biosynthesis
1. 2-epi-5-epi-valiolone dehydrogenase (RXN-17364)
   2-epi-5-epi-valiolone + NAD+ -> desmethyl gadusol + NADH + H+  (system)
   Genes: ucpA
2. desmethyl gadusol O-methyltransferase (RXN-17375)
   desmethyl gadusol + S-Adenosyl-L-methionine -> S-adenosyl-L-homocysteine + gadusol + H+  (system)
   Genes: ucpA

thiamine diphosphate biosynthesis III (Staphylococcus)
1. thiamine pyrophosphokinase (THIAMIN-PYROPHOSPHOKINASE-RXN), EC 2.7.6.2
   ATP + thiamine -> AMP + H+ + thiamine diphosphate  (system)
   Genes: I6J13_RS07915

thiamine diphosphate biosynthesis IV (eukaryotes)
1. thiamine pyrophosphokinase (THIAMIN-PYROPHOSPHOKINASE-RXN), EC 2.7.6.2
   ATP + thiamine -> AMP + H+ + thiamine diphosphate  (system)
   Genes: I6J13_RS07915
2. TMP diphosphorylase;thiamine-phosphate diphosphorylase;thiamine monophosphate pyrophosphorylase;thiamine phosphate synthase (THI-P-SYN-RXN), EC 2.5.1.3
   4-amino-2-methyl-5-(diphosphooxymethyl)pyrimidine + H+ + 4-methyl-5-(2-phosphooxyethyl)thiazole -> diphosphate + thiamine phosphate  (system)
   Genes: I6J13_RS05190

thiamine salvage III
1. thiamine pyrophosphokinase (THIAMIN-PYROPHOSPHOKINASE-RXN), EC 2.7.6.2
   ATP + thiamine -> AMP + H+ + thiamine diphosphate  (system)
   Genes: I6J13_RS07915

procollagen hydroxylation and glycosylation
1. prolyl 3-hydroxylase (PROCOLLAGEN-PROLINE-3-DIOXYGENASE-RXN), EC 1.14.11.7
   2-oxoglutarate + oxygen + Procollagen L-proline -> CO2 + Procollagen trans-3-hydroxy-L-proline + succinate  (system)
   Genes: I6J13_RS09080

thiamine salvage II
1. TMP diphosphorylase;thiamine-phosphate diphosphorylase;thiamine monophosphate pyrophosphorylase;thiamine phosphate synthase (THI-P-SYN-RXN), EC 2.5.1.3
   4-amino-2-methyl-5-(diphosphooxymethyl)pyrimidine + H+ + 4-methyl-5-(2-phosphooxyethyl)thiazole -> diphosphate + thiamine phosphate  (system)
   Genes: I6J13_RS05190

L-phenylalanine biosynthesis III (cytosolic, plants)
1. prephenate dehydratase (PREPHENATEDEHYDRAT-RXN), EC 4.2.1.51
   prephenate + H+ <-> CO2 + 3-phenyl-2-oxopropanoate + H2O  (system)
   Genes: pheA

galactitol degradation
1. 6-phosphotagatose kinase;D-tagatose-6-phosphate kinase (TAGAKIN-RXN), EC 2.7.1.144
   ATP + D-tagatofuranose 6-phosphate -> ADP + H+ + D-tagatofuranose 1,6-bisphosphate  (system)
   Genes: I6J13_RS04175
2. tagatose-1,6-bisphosphate aldolase;D-tagatose-1,6-bisphosphate aldolase;D-tagatose-1,6-diphosphate aldolase (TAGAALDOL-RXN), EC 4.1.2.40
   D-tagatofuranose 1,6-bisphosphate -> glycerone phosphate + D-glyceraldehyde 3-phosphate  (system)
   Genes: lacD or lacD

ethylene biosynthesis III (microbes)
1. superoxide dismutase (SUPEROX-DISMUT-RXN), EC 1.15.1.1
   2 H+ + 2 superoxide -> hydrogen peroxide + oxygen  (system)
   Genes: I6J13_RS00400

reactive oxygen species degradation
1. superoxide dismutase (SUPEROX-DISMUT-RXN), EC 1.15.1.1
   2 H+ + 2 superoxide -> hydrogen peroxide + oxygen  (system)
   Genes: I6J13_RS00400

superoxide radicals degradation
1. superoxide dismutase (SUPEROX-DISMUT-RXN), EC 1.15.1.1
   2 H+ + 2 superoxide -> hydrogen peroxide + oxygen  (system)
   Genes: I6J13_RS00400

chitin biosynthesis
1. phosphoglucomutase;alpha-phosphoglucomutase (PHOSPHOGLUCMUT-RXN), EC 5.4.2.2
   alpha-D-glucopyranose 1-phosphate <-> D-glucose-6-phosphate  (system)
   Genes: I6J13_RS00945 or I6J13_RS01315
2. phosphohexose isomerase;phosphoglucose isomerase;glucose-6-phosphate isomerase;Glucose-6-phosphate isomerase;glucose 6-phosphate isomerase (PGLUCISOM-RXN), EC 5.3.1.9
   D-glucose-6-phosphate <-> beta-D-fructofuranose 6-phosphate  (system)
   Genes: I6J13_RS07840

glycogen biosynthesis III (from alpha-maltose 1-phosphate)
1. phosphoglucomutase;alpha-phosphoglucomutase (PHOSPHOGLUCMUT-RXN), EC 5.4.2.2
   alpha-D-glucopyranose 1-phosphate <-> D-glucose-6-phosphate  (system)
   Genes: I6J13_RS00945 or I6J13_RS01315

glycogen degradation II
1. phosphoglucomutase;alpha-phosphoglucomutase (PHOSPHOGLUCMUT-RXN), EC 5.4.2.2
   alpha-D-glucopyranose 1-phosphate <-> D-glucose-6-phosphate  (system)
   Genes: I6J13_RS00945 or I6J13_RS01315

starch degradation III
1. phosphoglucomutase;alpha-phosphoglucomutase (PHOSPHOGLUCMUT-RXN), EC 5.4.2.2
   alpha-D-glucopyranose 1-phosphate <-> D-glucose-6-phosphate  (system)
   Genes: I6J13_RS00945 or I6J13_RS01315

starch degradation V
1. phosphoglucomutase;alpha-phosphoglucomutase (PHOSPHOGLUCMUT-RXN), EC 5.4.2.2
   alpha-D-glucopyranose 1-phosphate <-> D-glucose-6-phosphate  (system)
   Genes: I6J13_RS00945 or I6J13_RS01315

streptomycin biosynthesis
1. phosphoglucomutase;alpha-phosphoglucomutase (PHOSPHOGLUCMUT-RXN), EC 5.4.2.2
   alpha-D-glucopyranose 1-phosphate <-> D-glucose-6-phosphate  (system)
   Genes: I6J13_RS00945 or I6J13_RS01315

cardiolipin biosynthesis II
1. CDP-diacylglycerol glycerol-3-phosphate 3-phosphatidyltransferase;phosphatidylglycerophosphate synthase;CDP-diacylglycerol--glycerol-3-phosphate 3-phosphatidyltransferase;phosphatidylglycerolphosphate synthase (PHOSPHAGLYPSYN-RXN), EC 2.7.8.5
   CDP-DAG + sn-glycerol 3-phosphate -> CMP + 1-(3-sn-phosphatidyl)-sn-glycerol 3-phosphate + H+  (system)
   Genes: pgsA

cardiolipin biosynthesis III
1. CDP-diacylglycerol glycerol-3-phosphate 3-phosphatidyltransferase;phosphatidylglycerophosphate synthase;CDP-diacylglycerol--glycerol-3-phosphate 3-phosphatidyltransferase;phosphatidylglycerolphosphate synthase (PHOSPHAGLYPSYN-RXN), EC 2.7.8.5
   CDP-DAG + sn-glycerol 3-phosphate -> CMP + 1-(3-sn-phosphatidyl)-sn-glycerol 3-phosphate + H+  (system)
   Genes: pgsA

phosphatidylglycerol biosynthesis I (plastidic)
1. CDP-diacylglycerol glycerol-3-phosphate 3-phosphatidyltransferase;phosphatidylglycerophosphate synthase;CDP-diacylglycerol--glycerol-3-phosphate 3-phosphatidyltransferase;phosphatidylglycerolphosphate synthase (PHOSPHAGLYPSYN-RXN), EC 2.7.8.5
   CDP-DAG + sn-glycerol 3-phosphate -> CMP + 1-(3-sn-phosphatidyl)-sn-glycerol 3-phosphate + H+  (system)
   Genes: pgsA

phosphatidylglycerol biosynthesis II (non-plastidic)
1. CDP-diacylglycerol glycerol-3-phosphate 3-phosphatidyltransferase;phosphatidylglycerophosphate synthase;CDP-diacylglycerol--glycerol-3-phosphate 3-phosphatidyltransferase;phosphatidylglycerolphosphate synthase (PHOSPHAGLYPSYN-RXN), EC 2.7.8.5
   CDP-DAG + sn-glycerol 3-phosphate -> CMP + 1-(3-sn-phosphatidyl)-sn-glycerol 3-phosphate + H+  (system)
   Genes: pgsA

sulfoacetaldehyde degradation I
1. phosphate acetyltransferase;phosphotransacetylase (PHOSACETYLTRANS-RXN), EC 2.3.1.8
   acetyl-CoA + phosphate <-> acetyl phosphate + coenzyme A  (system)
   Genes: pta

sulfolactate degradation II
1. phosphate acetyltransferase;phosphotransacetylase (PHOSACETYLTRANS-RXN), EC 2.3.1.8
   acetyl-CoA + phosphate <-> acetyl phosphate + coenzyme A  (system)
   Genes: pta

1,5-anhydrofructose degradation
1. phosphohexose isomerase;phosphoglucose isomerase;glucose-6-phosphate isomerase;Glucose-6-phosphate isomerase;glucose 6-phosphate isomerase (PGLUCISOM-RXN), EC 5.3.1.9
   D-glucose-6-phosphate <-> beta-D-fructofuranose 6-phosphate  (system)
   Genes: I6J13_RS07840

D-sorbitol biosynthesis I
1. phosphohexose isomerase;phosphoglucose isomerase;glucose-6-phosphate isomerase;Glucose-6-phosphate isomerase;glucose 6-phosphate isomerase (PGLUCISOM-RXN), EC 5.3.1.9
   D-glucose-6-phosphate <-> beta-D-fructofuranose 6-phosphate  (system)
   Genes: I6J13_RS07840

GDP-mannose biosynthesis
1. phosphohexose isomerase;phosphoglucose isomerase;glucose-6-phosphate isomerase;Glucose-6-phosphate isomerase;glucose 6-phosphate isomerase (PGLUCISOM-RXN), EC 5.3.1.9
   D-glucose-6-phosphate <-> beta-D-fructofuranose 6-phosphate  (system)
   Genes: I6J13_RS07840

sucrose biosynthesis III
1. phosphohexose isomerase;phosphoglucose isomerase;glucose-6-phosphate isomerase;Glucose-6-phosphate isomerase;glucose 6-phosphate isomerase (PGLUCISOM-RXN), EC 5.3.1.9
   D-glucose-6-phosphate <-> beta-D-fructofuranose 6-phosphate  (system)
   Genes: I6J13_RS07840

C4 photosynthetic carbon assimilation cycle, NADP-ME type
1. phosphoenolpyruvate carboxylase (PEPCARBOX-RXN), EC 4.1.1.31
   hydrogencarbonate + phosphoenolpyruvate -> oxaloacetate + phosphate  (system)
   Genes: ppc

CO2 fixation into oxaloacetate (anaplerotic)
1. phosphoenolpyruvate carboxylase (PEPCARBOX-RXN), EC 4.1.1.31
   hydrogencarbonate + phosphoenolpyruvate -> oxaloacetate + phosphate  (system)
   Genes: ppc

L-glutamine biosynthesis III
1. phosphoenolpyruvate carboxylase (PEPCARBOX-RXN), EC 4.1.1.31
   hydrogencarbonate + phosphoenolpyruvate -> oxaloacetate + phosphate  (system)
   Genes: ppc

reductive TCA cycle I
1. phosphoenolpyruvate carboxylase (PEPCARBOX-RXN), EC 4.1.1.31
   hydrogencarbonate + phosphoenolpyruvate -> oxaloacetate + phosphate  (system)
   Genes: ppc

phosphopantothenate biosynthesis I
1. pantothenate kinase (PANTOTHENATE-KIN-RXN), EC 2.7.1.33
   ATP + (R)-pantothenate -> (R)-4'-phosphopantothenate + ADP + H+  (system)
   Genes: coaA

phosphopantothenate biosynthesis II
1. pantothenate kinase (PANTOTHENATE-KIN-RXN), EC 2.7.1.33
   ATP + (R)-pantothenate -> (R)-4'-phosphopantothenate + ADP + H+  (system)
   Genes: coaA

superpathway of coenzyme A biosynthesis III (mammals)
1. pantothenate kinase (PANTOTHENATE-KIN-RXN), EC 2.7.1.33
   ATP + (R)-pantothenate -> (R)-4'-phosphopantothenate + ADP + H+  (system)
   Genes: coaA

coenzyme A biosynthesis I (prokaryotic)
1. phosphopantothenoylcysteine decarboxylase;4'-phosphopantothenoylcysteine decarboxylase (P-PANTOCYSDECARB-RXN), EC 4.1.1.36
   H+ + (R)-4'-phosphopantothenoyl-L-cysteine -> CO2 + 4'-phosphopantetheine  (system)
   Genes: coaC
2. 4'-phosphopantetheine adenylyltransferase;pantetheine-phosphate adenylyltransferase;4'-phosphopantotheine adenylyltransferase (PANTEPADENYLYLTRAN-RXN), EC 2.7.7.3
   ATP + 4'-phosphopantetheine + H+ -> 3'-dephospho-CoA + diphosphate  (system)
   Genes: coaD

coenzyme A biosynthesis II (eukaryotic)
1. phosphopantothenoylcysteine decarboxylase;4'-phosphopantothenoylcysteine decarboxylase (P-PANTOCYSDECARB-RXN), EC 4.1.1.36
   H+ + (R)-4'-phosphopantothenoyl-L-cysteine -> CO2 + 4'-phosphopantetheine  (system)
   Genes: coaC
2. 4'-phosphopantetheine adenylyltransferase;pantetheine-phosphate adenylyltransferase;4'-phosphopantotheine adenylyltransferase (PANTEPADENYLYLTRAN-RXN), EC 2.7.7.3
   ATP + 4'-phosphopantetheine + H+ -> 3'-dephospho-CoA + diphosphate  (system)
   Genes: coaD

D-cycloserine biosynthesis
1. serine acetyltransferase;serine O-acetyltransferase (SERINE-O-ACETTRAN-RXN), EC 2.3.1.30
   acetyl-CoA + L-serine -> O-acetyl-L-serine + coenzyme A  (system)
   Genes: cysE

L-cysteine biosynthesis VII (from S-sulfo-L-cysteine)
1. serine acetyltransferase;serine O-acetyltransferase (SERINE-O-ACETTRAN-RXN), EC 2.3.1.30
   acetyl-CoA + L-serine -> O-acetyl-L-serine + coenzyme A  (system)
   Genes: cysE

seleno-amino acid biosynthesis (plants)
1. serine acetyltransferase;serine O-acetyltransferase (SERINE-O-ACETTRAN-RXN), EC 2.3.1.30
   acetyl-CoA + L-serine -> O-acetyl-L-serine + coenzyme A  (system)
   Genes: cysE

L-citrulline biosynthesis
1. L-ornithine carbamoyltransferase;ornithine carbamoyltransferase, catabolic (ORNCARBAMTRANSFER-RXN), EC 2.1.3.3
   carbamoyl phosphate + L-ornithine <-> L-citrulline + H+ + phosphate  (system)
   Genes: argF

urea cycle
1. L-ornithine carbamoyltransferase;ornithine carbamoyltransferase, catabolic (ORNCARBAMTRANSFER-RXN), EC 2.1.3.3
   carbamoyl phosphate + L-ornithine <-> L-citrulline + H+ + phosphate  (system)
   Genes: argF

2'-deoxymugineic acid phytosiderophore biosynthesis
1. methionine adenosyltransferase;S-adenosylmethionine synthetase;S-adenosylmethionine synthase (S-ADENMETSYN-RXN), EC 2.5.1.6
   ATP + L-methionine + H2O -> diphosphate + phosphate + S-Adenosyl-L-methionine  (system)
   Genes: metK

L-methionine degradation I (to L-homocysteine)
1. methionine adenosyltransferase;S-adenosylmethionine synthetase;S-adenosylmethionine synthase (S-ADENMETSYN-RXN), EC 2.5.1.6
   ATP + L-methionine + H2O -> diphosphate + phosphate + S-Adenosyl-L-methionine  (system)
   Genes: metK

S-adenosyl-L-methionine biosynthesis
1. methionine adenosyltransferase;S-adenosylmethionine synthetase;S-adenosylmethionine synthase (S-ADENMETSYN-RXN), EC 2.5.1.6
   ATP + L-methionine + H2O -> diphosphate + phosphate + S-Adenosyl-L-methionine  (system)
   Genes: metK

S-adenosyl-L-methionine cycle II
1. methionine adenosyltransferase;S-adenosylmethionine synthetase;S-adenosylmethionine synthase (S-ADENMETSYN-RXN), EC 2.5.1.6
   ATP + L-methionine + H2O -> diphosphate + phosphate + S-Adenosyl-L-methionine  (system)
   Genes: metK

ethylene biosynthesis I (plants)
1. methionine adenosyltransferase;S-adenosylmethionine synthetase;S-adenosylmethionine synthase (S-ADENMETSYN-RXN), EC 2.5.1.6
   ATP + L-methionine + H2O -> diphosphate + phosphate + S-Adenosyl-L-methionine  (system)
   Genes: metK

aliphatic glucosinolate biosynthesis, side chain elongation cycle
1. 2-oxo-6-methylthiohexanoate aminotransferase (RXNQT-4345)
   Amino-Acids-20 + 6-(methylsulfanyl)-2-oxohexanoate <-> 2-Oxo-carboxylates + L-dihomomethionine  (system)
   Genes: I6J13_RS02190

NAD de novo biosynthesis I (from aspartate)
1. NAD+ synthetase, NH3-dependent (NAD-SYNTH-NH3-RXN), EC 6.3.1.5
   ammonium + ATP + nicotinate adenine dinucleotide -> AMP + NAD+ + diphosphate + H+  (system)
   Genes: nadE
2. glutamine-dependent NAD(+) synthetase;glutamine-dependent NAD synthase;NAD synthetase (glutamine dependent);NAD+ synthetase, glutamine dependent (NAD-SYNTH-GLN-RXN), EC 6.3.5.1
   ATP + nicotinate adenine dinucleotide + L-glutamine + H2O -> AMP + L-glutamate + NAD+ + diphosphate + H+  (system)
   Genes: nadE

NAD biosynthesis from 2-amino-3-carboxymuconate semialdehyde
1. glutamine-dependent NAD(+) synthetase;glutamine-dependent NAD synthase;NAD synthetase (glutamine dependent);NAD+ synthetase, glutamine dependent (NAD-SYNTH-GLN-RXN), EC 6.3.5.1
   ATP + nicotinate adenine dinucleotide + L-glutamine + H2O -> AMP + L-glutamate + NAD+ + diphosphate + H+  (system)
   Genes: nadE

NAD salvage pathway I (PNC VI cycle)
1. glutamine-dependent NAD(+) synthetase;glutamine-dependent NAD synthase;NAD synthetase (glutamine dependent);NAD+ synthetase, glutamine dependent (NAD-SYNTH-GLN-RXN), EC 6.3.5.1
   ATP + nicotinate adenine dinucleotide + L-glutamine + H2O -> AMP + L-glutamate + NAD+ + diphosphate + H+  (system)
   Genes: nadE

NAD salvage pathway II (PNC IV cycle)
1. glutamine-dependent NAD(+) synthetase;glutamine-dependent NAD synthase;NAD synthetase (glutamine dependent);NAD+ synthetase, glutamine dependent (NAD-SYNTH-GLN-RXN), EC 6.3.5.1
   ATP + nicotinate adenine dinucleotide + L-glutamine + H2O -> AMP + L-glutamate + NAD+ + diphosphate + H+  (system)
   Genes: nadE

NAD salvage pathway V (PNC V cycle)
1. glutamine-dependent NAD(+) synthetase;glutamine-dependent NAD synthase;NAD synthetase (glutamine dependent);NAD+ synthetase, glutamine dependent (NAD-SYNTH-GLN-RXN), EC 6.3.5.1
   ATP + nicotinate adenine dinucleotide + L-glutamine + H2O -> AMP + L-glutamate + NAD+ + diphosphate + H+  (system)
   Genes: nadE

S-methyl-5'-thioadenosine degradation I
1. 5'-methylthioadenosine nucleosidase;MTA nucleosidase (METHYLTHIOADENOSINE-NUCLEOSIDASE-RXN), EC 3.2.2.16
   S-methyl-5'-thioadenosine + H2O -> adenine + 5-(methylsulfanyl)-alpha-D-ribose  (system)
   Genes: I6J13_RS00330

S-methyl-5'-thioadenosine degradation IV
1. 5'-methylthioadenosine nucleosidase;MTA nucleosidase (METHYLTHIOADENOSINE-NUCLEOSIDASE-RXN), EC 3.2.2.16
   S-methyl-5'-thioadenosine + H2O -> adenine + 5-(methylsulfanyl)-alpha-D-ribose  (system)
   Genes: I6J13_RS00330

formaldehyde oxidation VII (THF pathway)
1. NADP-dependent methylene tetrahydrofolate dehydrogenase;NADP+-dependent methylenetetrahydrofolate dehydrogenase;NADP-dependent methylenetetrahydrofolate dehydrogenase;5,10-methylenetetrahydrofolate:NADP+ oxidoreductase (METHYLENETHFDEHYDROG-NADP-RXN), EC 1.5.1.5
   (-)CH2H4folate + NADP+ <-> 5-10-METHENYL-THF-GLU-N + NADPH  (system)
   Genes: I6J13_RS04375
2. methenyl tetrahydrofolate cyclohydrolase;methenyltetrahydrofolate cyclohydrolase;5,10-methenyltetrahydrofolate 5-hydrolase (decyclizing);5,10-methenyl-tetrahydropteroyl-[gamma-Glu] 5-hydrolase (decyclizing) (METHENYLTHFCYCLOHYDRO-RXN), EC 3.5.4.9
   5-10-METHENYL-THF-GLU-N + H2O <-> FORMYL-THF-GLU-N + H+  (system)
   Genes: I6J13_RS04375

L-histidine degradation III
1. methenyl tetrahydrofolate cyclohydrolase;methenyltetrahydrofolate cyclohydrolase;5,10-methenyltetrahydrofolate 5-hydrolase (decyclizing);5,10-methenyl-tetrahydropteroyl-[gamma-Glu] 5-hydrolase (decyclizing) (METHENYLTHFCYCLOHYDRO-RXN), EC 3.5.4.9
   5-10-METHENYL-THF-GLU-N + H2O <-> FORMYL-THF-GLU-N + H+  (system)
   Genes: I6J13_RS04375

hyaluronan degradation
1. unsaturated hyaluronan disaccharide hydrolase (RXN-16485), EC 3.2.1.179, 3.2.1.180
   3-(4-deoxy-beta-D-gluc-4-enuronosyl)-N-acetyl-D-glucosamine + H2O -> 4-deoxy-L-threo-hex-4-enopyranuronate + N-Acetyl-D-glucosamine  (system)
   Genes: I6J13_RS05295
   Evidence: PMID 16630576, 10441389, 15148314, 4730325